AGORA2 Escherichia coli M863: genome-scale metabolic model of Escherichia coli M863 (version 2.01)
AGORA2 reconstructs the metabolism of human-associated microbes: drafts from KBase/ModelSEED refined with the DEMETER pipeline (Heinken et al. 2023, PMID 36658342).

The model has 2511 reactions, 2212 metabolites and 1436 genes. Metabolites by compartment: cytosol 1720, extracellular space 246, periplasm 246.

Subsystems (reactions, genes):
- Transport, periplasmatic: 519, 0
- Exchange/demand reaction: 266, 115
- Glycerophospholipid metabolism: 204, 76
- Fatty acid synthesis: 133, 15
- Nucleotide interconversion: 86, 76
- Arginine and proline metabolism: 47, 69
- Reactions with no subsystem: 41, 20
- Cell wall biosynthesis: 39, 38
- Xenobiotics metabolism: 39, 49
- Pyruvate metabolism: 38, 72
- Glycolysis/gluconeogenesis: 37, 67
- Phenylalanine metabolism: 34, 39
- Valine, leucine, and isoleucine metabolism: 33, 38
- Pentose phosphate pathway: 32, 47
- Pentose and glucuronate interconversions: 31, 56
- Lipopolysaccharide biosynthesis: 31, 33
- Methionine and cysteine metabolism: 30, 42
- Fructose and mannose metabolism: 30, 53
- Ubiquinone and other terpenoid-quinone biosynthesis: 29, 18
- Folate metabolism: 28, 32
- Citric acid cycle: 26, 40
- Starch and sucrose metabolism: 26, 29
- Flavonoid, isoflavonoid, and polyphenol metabolism: 23, 21
- Glycine, serine, alanine, and threonine metabolism: 23, 47
- Pyrimidine synthesis: 23, 23
- NAD metabolism: 22, 31
- Lysine metabolism: 21, 25
- Fatty acid oxidation: 21, 25
- Vitamin B12 metabolism: 21, 16
- Glyoxylate and dicarboxylate metabolism: 20, 42
- Terpenoid backbone biosynthesis: 20, 16
- Biotin metabolism: 19, 12
- Propanoate metabolism: 18, 33
- Tryptophan metabolism: 18, 29
- Peptide metabolism: 18, 9
- Aminosugar metabolism: 17, 27
- Pyrimidine catabolism: 16, 21
- Miscellaneous: 16, 34
- Vitamin B2 metabolism: 16, 23
- Histidine metabolism: 16, 18
- Vitamin B6 metabolism: 15, 22
- Purine catabolism: 15, 24
- Thiamine metabolism: 15, 21
- Galactose metabolism: 15, 24
- Drug metabolism: 14, 3
- CoA synthesis: 13, 11
- Glutamate metabolism: 13, 24
- Sulfur metabolism: 13, 20
- Purine synthesis: 13, 15
- Sphingolipid metabolism: 13, 7
- Alanine and aspartate metabolism: 13, 22
- Butanoate metabolism: 12, 12
- Glutathione metabolism: 12, 21
- Inositol phosphate metabolism: 11, 11
- Tyrosine metabolism: 10, 22
- Urea cycle: 9, 21
- Heme synthesis: 9, 11
- Ascorbate and aldarate metabolism: 8, 13
- Beta-alanine metabolism: 8, 16
- N-glycan degradation: 8, 8
- Nitrogen metabolism: 7, 6
- Bile acid metabolism: 6, 2
- Plant polysaccharide degradation: 6, 5
- Nucleotide sugar metabolism: 6, 14
- Others: 6, 8
- Methane metabolism: 5, 5
- Cholesterol metabolism: 5, 6
- O-glycan degradation: 5, 3
- Naphthalene degradation: 5, 5
- Unassigned: 5, 8
- Benzoate degradation: 4, 3
- Aminobenzoate degradation: 4, 8
- Nucleotide salvage pathway: 4, 6
- Phenylpropanoid biosynthesis: 4, 2
- Squalene and cholesterol synthesis: 4, 7
- Geraniol degradation: 4, 9
- Vitamin A metabolism: 4, 14
- Fluorobenzoate degradation: 3, 1
- Tetrahydrobiopterin metabolism: 3, 2
- Primary amine metabolism: 3, 4
- Fatty acid biosynthesis: 3, 2
- Taurine and hypotaurine metabolism: 3, 8
- ROS detoxification: 3, 10
- Polycyclic aromatic hydrocarbon degradation: 2, 1
- Zeatin biosynthesis: 2, 2
- Atrazine degradation: 2, 2
- Oxidative phosphorylation: 2, 4
- Steroid metabolism: 2, 4
- Biosynthesis of siderophore group nonribosomal peptides: 2, 4
- Polyketide sugar unit biosynthesis: 2, 2
- Diterpenoid biosynthesis: 2, 1
- tRNA Charging: 2, 3
- Bile acid synthesis: 2, 12
- Histone phosphorylation: 2, 5
- Limonene and pinene degradation: 2, 3
- CoA catabolism: 2, 3
- Selenoamino acid metabolism: 2, 5
- Toluene degradation: 1, 2
- Carbon fixation pathways in prokaryotes: 1, 4
- Glycine, serine and threonine metabolism: 1, 1
- Ether lipid metabolism: 1, 1
- Transport, extracellular: 1, 0
- C5-branched dibasic acid metabolism: 1, 2
- Nicotine degradation: 1, 1
- Heparan sulfate degradation: 1, 1
- Glycosphingolipid metabolism: 1, 1
- Arachidonic acid metabolism: 1, 2
- D-Arginine and D-ornithine metabolism: 1, 2
- Cyanoamino acid metabolism: 1, 4
- Lipoate metabolism: 1, 2
- Carbon fixation in photosynthetic organisms: 1, 1
- Isoquinoline alkaloid biosynthesis: 1, 1